One subsystem of KBase model GCF_000242635.2, a genome-scale metabolic model of Solitalea canadensis DSM 3403: 18 reactions and 16 genes.
The model file names no subsystems; reactions are grouped by the subsystem or pathway that their identifiers have in BiGG, VMH, KEGG or MetaCyc, so a group may be only a fragment of its pathway.

- ATP + Shikimate <=> ADP + H+ + 3-phosphoshikimate in the cytosol. ATP:shikimate 3-phosphotransferase (EC 2.7.1.71), encoded by SOLCA_RS21635.
- Phosphoenolpyruvate + 3-phosphoshikimate <=> Phosphate + 5-O--1-Carboxyvinyl-3-phosphoshikimate in the cytosol. Phosphoenolpyruvate:3-phosphoshikimate 5-O-(1-carboxyvinyl)-transferase (EC 2.5.1.19), encoded by SOLCA_RS12720.
- 5-O--1-Carboxyvinyl-3-phosphoshikimate => Phosphate + Chorismate in the cytosol. 5-O-(1-Carboxyvinyl)-3-phosphoshikimate phosphate-lyase (chorismate-forming) (EC 4.2.3.5), encoded by SOLCA_RS12725.
- L-Glutamine + Chorismate => Pyruvate + L-Glutamate + H+ + Anthranilate in the cytosol. Chorismate pyruvate-lyase (amino-accepting) (EC 4.1.3.27), encoded by SOLCA_RS16825 and SOLCA_RS16830.
- Anthranilate + PRPP => PPi + H+ + N-5-phosphoribosyl-anthranilate in the cytosol. N-(5-Phospho-D-ribosyl)anthranilate:pyrophosphate phosphoribosyl-transferase (EC 2.4.2.18), encoded by SOLCA_RS06190.
- N-5-phosphoribosyl-anthranilate <=> 1-(2-carboxyphenylamino)-1-deoxyribulose 5-phosphate in the cytosol. N-(5-Phospho-beta-D-ribosyl)anthranilate ketol-isomerase (EC 5.3.1.24), encoded by SOLCA_RS06195.
- H+ + 1-(2-carboxyphenylamino)-1-deoxyribulose 5-phosphate => H2O + CO2 + Indoleglycerol phosphate in the cytosol. 1-(2-Carboxyphenylamino)-1-deoxy-D-ribulose-5-phosphate carboxy-lyase(cyclizing) (EC 4.1.1.48), encoded by SOLCA_RS16835.
- Indoleglycerol phosphate <=> Glyceraldehyde3-phosphate + indol in the cytosol. (1S,2R)-1-C-(indol-3-yl)glycerol 3-phosphate D-glyceraldehyde-3-phosphate-lyase (EC 4.1.2.8, 4.2.1.20), encoded by SOLCA_RS06200 and SOLCA_RS06205.
- L-Serine + indol => H2O + L-Tryptophan in the cytosol. L-serine hydro-lyase (adding indole; L-tryptophan-forming) (EC 4.2.1.122, 4.2.1.20), encoded by SOLCA_RS06200 and SOLCA_RS06205.
- NH3 + Chorismate => H2O + Pyruvate + H+ + Anthranilate in the cytosol. chorismate pyruvate-lyase (amino-accepting; anthranilate-forming) (EC 4.1.3.27), encoded by SOLCA_RS16825 and SOLCA_RS16830.
- Chorismate => Prephenate in the cytosol. Chorismate pyruvatemutase (EC 5.4.99.5), no gene assigned.
- NAD + Prephenate => NADH + CO2 + p-hydroxyphenylpyruvate in the cytosol. Prephenate:NAD+ oxidoreductase(decarboxylating) (EC 1.3.1.12), encoded by SOLCA_RS14075.
- NADP + Prephenate => NADPH + CO2 + p-hydroxyphenylpyruvate in the cytosol. Prephenate:NADP+ oxidoreductase(decarboxylating) (EC 1.3.1.13), encoded by SOLCA_RS14075.
- H+ + Prephenate => H2O + CO2 + Phenylpyruvate in the cytosol. prephenate hydro-lyase (decarboxylating; phenylpyruvate-forming) (EC 4.2.1.51, 4.2.1.91), encoded by SOLCA_RS12710.
- NADP + Shikimate <=> NADPH + H+ + 3-Dehydroshikimate in the cytosol. Shikimate:NADP+ 3-oxidoreductase (EC 1.1.1.25, 1.1.1.282), encoded by SOLCA_RS20820.
- H2O + Phosphoenolpyruvate + D-Erythrose4-phosphate => Phosphate + DAHP in the cytosol. Phosphoenolpyruvate:D-erythrose-4-phosphate C-(1-carboxyvinyl)transferase (phosphate hydrolysing, 2-carboxy-2-oxoethyl-forming) (EC 2.5.1.54, 4.1.2.15), encoded by SOLCA_RS12715.
- DAHP => Phosphate + 5-Dehydroquinate in the cytosol. 2-Dehydro-3-deoxy-D-arabino-heptonate 7-phosphate phosphate-lyase (cyclyzing) (EC 4.2.3.4), encoded by SOLCA_RS12705.
- 5-Dehydroquinate => H2O + 3-Dehydroshikimate in the cytosol. 3-Dehydroquinate hydro-lyase (EC 4.2.1.10), encoded by SOLCA_RS09030.

Subsystem: Phenylalanine, tyrosine and tryptophan biosynthesis